Inositol phosphate metabolism in Saccharomyces cerevisiae S288C (part 1 of 2)
Subsystem of The Consensus Genome-Scale Metabolic Model of Yeast (hongzhonglu/digital_cell_course), a genome-scale metabolic model of Saccharomyces cerevisiae S288C. It holds 139 reactions and 14 genes.

1. inositol-1,3,4,5,6-pentakisphosphate 2-kinase (r_0571), EC 2.7.1.158
   ATP + myo-inositol 1,3,4,5,6-pentakisphosphate → ADP + H+ + myo-inositol hexakisphosphate  (nucleus)
   Genes: IPK1 [YDR315C]
   Evidence: PMID 10960485
   KEGG R05202; MetaNetX MNXR109392
   Note: model.S(607,456) curated (PR #222)

2. myo-inositol-1-phosphate synthase (r_0758), EC 5.5.1.4
   D-glucose 6-phosphate → 1D-myo-inositol 1-phosphate  (cytoplasm)
   Genes: INO1 [YJL153C]
   MetaNetX MNXR101571

3. myo-inositol 1-phosphatase (r_0757), EC 3.1.3.25
   1D-myo-inositol 1-phosphate + H2O → myo-inositol + phosphate  (cytoplasm)
   Genes: INM2 [YDR287W] or INM1 [YHR046C]
   Evidence: PMID 10844654
   KEGG R01185; MetaNetX MNXR101570

4. PI synthase (1-16:0, 2-16:1), ER membrane (r_2454), EC 2.7.8.11
   CDP-diacylglycerol (1-16:0, 2-16:1) + myo-inositol → 2 H+ + CMP + 1-phosphatidyl-1D-myo-inositol (1-16:0, 2-16:1)  (endoplasmic reticulum membrane)
   Genes: PIS1 [YPR113W]
   Evidence: PMID 22345606
   Note: model.S(1281,1146) curated (PR #222)

5. PI synthase (1-16:1, 2-16:1), ER membrane (r_2455), EC 2.7.8.11
   CDP-diacylglycerol (1-16:1, 2-16:1) + myo-inositol → 2 H+ + CMP + 1-phosphatidyl-1D-myo-inositol (1-16:1, 2-16:1)  (endoplasmic reticulum membrane)
   Genes: PIS1 [YPR113W]
   Evidence: PMID 22345606
   Note: model.S(1281,1147) curated (PR #222)

6. PI synthase (1-18:0, 2-16:1), ER membrane (r_2456), EC 2.7.8.11
   CDP-diacylglycerol (1-18:0, 2-16:1) + myo-inositol → 2 H+ + CMP + 1-phosphatidyl-1D-myo-inositol (1-18:0, 2-16:1)  (endoplasmic reticulum membrane)
   Genes: PIS1 [YPR113W]
   Evidence: PMID 22345606
   Note: model.S(1281,1148) curated (PR #222)

7. PI synthase (1-18:1, 2-16:1), ER membrane (r_2457), EC 2.7.8.11
   CDP-diacylglycerol (1-18:1, 2-16:1) + myo-inositol → 2 H+ + CMP + 1-phosphatidyl-1D-myo-inositol (1-18:1, 2-16:1)  (endoplasmic reticulum membrane)
   Genes: PIS1 [YPR113W]
   Evidence: PMID 22345606
   Note: model.S(1281,1149) curated (PR #222)

8. PI synthase (1-16:0, 2-18:1), ER membrane (r_2458), EC 2.7.8.11
   CDP-diacylglycerol (1-16:0, 2-18:1) + myo-inositol → 2 H+ + CMP + 1-phosphatidyl-1D-myo-inositol (1-16:0, 2-18:1)  (endoplasmic reticulum membrane)
   Genes: PIS1 [YPR113W]
   Evidence: PMID 22345606
   Note: model.S(1281,1150) curated (PR #222)

9. PI synthase (1-16:1, 2-18:1), ER membrane (r_2459), EC 2.7.8.11
   CDP-diacylglycerol (1-16:1, 2-18:1) + myo-inositol → 2 H+ + CMP + 1-phosphatidyl-1D-myo-inositol (1-16:1, 2-18:1)  (endoplasmic reticulum membrane)
   Genes: PIS1 [YPR113W]
   Evidence: PMID 22345606
   Note: model.S(1281,1151) curated (PR #222)

10. PI synthase (1-18:0, 2-18:1), ER membrane (r_2460), EC 2.7.8.11
   CDP-diacylglycerol (1-18:0, 2-18:1) + myo-inositol → 2 H+ + CMP + 1-phosphatidyl-1D-myo-inositol (1-18:0, 2-18:1)  (endoplasmic reticulum membrane)
   Genes: PIS1 [YPR113W]
   Evidence: PMID 22345606
   Note: model.S(1281,1152) curated (PR #222)

11. PI synthase (1-18:1, 2-18:1), ER membrane (r_2461), EC 2.7.8.11
   CDP-diacylglycerol (1-18:1, 2-18:1) + myo-inositol → 2 H+ + CMP + 1-phosphatidyl-1D-myo-inositol (1-18:1, 2-18:1)  (endoplasmic reticulum membrane)
   Genes: PIS1 [YPR113W]
   Evidence: PMID 22345606
   Note: model.S(1281,1153) curated (PR #222)

12. PI 3-P 5-kinase (1-16:0, 2-16:1), vacuolar membrane (r_2876), EC 2.7.1.150
   H+ + ATP + 1-phosphatidyl-1D-myo-inositol 3-phosphate (1-16:0, 2-16:1) → ADP + 1-phosphatidyl-1D-myo-inositol 3,5-bisphosphate (1-16:0, 2-16:1)  (vacuolar membrane)
   Genes: FAB1 [YFR019W]
   Evidence: PMID 22345606
   Note: model.S(1658,1560) curated (PR #222)

13. PI 3-P 5-kinase (1-16:1, 2-16:1), vacuolar membrane (r_2877), EC 2.7.1.150
   H+ + ATP + 1-phosphatidyl-1D-myo-inositol 3-phosphate (1-16:1, 2-16:1) → ADP + 1-phosphatidyl-1D-myo-inositol 3,5-bisphosphate (1-16:1, 2-16:1)  (vacuolar membrane)
   Genes: FAB1 [YFR019W]
   Evidence: PMID 22345606
   Note: model.S(1658,1561) curated (PR #222)

14. PI 3-P 5-kinase (1-18:0, 2-16:1), vacuolar membrane (r_2878), EC 2.7.1.150
   H+ + ATP + 1-phosphatidyl-1D-myo-inositol 3-phosphate (1-18:0, 2-16:1) → ADP + 1-phosphatidyl-1D-myo-inositol 3,5-bisphosphate (1-18:0, 2-16:1)  (vacuolar membrane)
   Genes: FAB1 [YFR019W]
   Evidence: PMID 22345606
   Note: model.S(1658,1562) curated (PR #222)

15. PI 3-P 5-kinase (1-18:1, 2-16:1), vacuolar membrane (r_2879), EC 2.7.1.150
   H+ + ATP + 1-phosphatidyl-1D-myo-inositol 3-phosphate (1-18:1, 2-16:1) → ADP + 1-phosphatidyl-1D-myo-inositol 3,5-bisphosphate (1-18:1, 2-16:1)  (vacuolar membrane)
   Genes: FAB1 [YFR019W]
   Evidence: PMID 22345606
   Note: model.S(1658,1563) curated (PR #222)

16. PI 3-P 5-kinase (1-16:0, 2-18:1), vacuolar membrane (r_2880), EC 2.7.1.150
   H+ + ATP + 1-phosphatidyl-1D-myo-inositol 3-phosphate (1-16:0, 2-18:1) → ADP + 1-phosphatidyl-1D-myo-inositol 3,5-bisphosphate (1-16:0, 2-18:1)  (vacuolar membrane)
   Genes: FAB1 [YFR019W]
   Evidence: PMID 22345606
   Note: model.S(1658,1564) curated (PR #222)

17. PI 3-P 5-kinase (1-16:1, 2-18:1), vacuolar membrane (r_2881), EC 2.7.1.150
   H+ + ATP + 1-phosphatidyl-1D-myo-inositol 3-phosphate (1-16:1, 2-18:1) → ADP + 1-phosphatidyl-1D-myo-inositol 3,5-bisphosphate (1-16:1, 2-18:1)  (vacuolar membrane)
   Genes: FAB1 [YFR019W]
   Evidence: PMID 22345606
   Note: model.S(1658,1565) curated (PR #222)

18. PI 3-P 5-kinase (1-18:0, 2-18:1), vacuolar membrane (r_2882), EC 2.7.1.150
   H+ + ATP + 1-phosphatidyl-1D-myo-inositol 3-phosphate (1-18:0, 2-18:1) → ADP + 1-phosphatidyl-1D-myo-inositol 3,5-bisphosphate (1-18:0, 2-18:1)  (vacuolar membrane)
   Genes: FAB1 [YFR019W]
   Evidence: PMID 22345606
   Note: model.S(1658,1566) curated (PR #222)

19. PI 3-P 5-kinase (1-18:1, 2-18:1), vacuolar membrane (r_2883), EC 2.7.1.150
   H+ + ATP + 1-phosphatidyl-1D-myo-inositol 3-phosphate (1-18:1, 2-18:1) → ADP + 1-phosphatidyl-1D-myo-inositol 3,5-bisphosphate (1-18:1, 2-18:1)  (vacuolar membrane)
   Genes: FAB1 [YFR019W]
   Evidence: PMID 22345606
   Note: model.S(1658,1567) curated (PR #222)

20. PI 4,5-P2 phospholipase C (1-16:0, 2-16:1), cytoplasm (r_3082), EC 3.1.4.11
   H2O + 1-phosphatidyl-1D-myo-inositol 4,5-bisphosphate (1-16:0, 2-16:1) → 6 H+ + diglyceride (1-16:0, 2-16:1) + 1D-myo-inositol 1,4,5-trisphosphate  (cytoplasm)
   Genes: PLC1 [YPL268W]
   Evidence: PMID 17382260
   Note: model.S(601,1756) curated (PR #222)

21. PI 4,5-P2 phospholipase C (1-16:1, 2-16:1), cytoplasm (r_3083), EC 3.1.4.11
   H2O + 1-phosphatidyl-1D-myo-inositol 4,5-bisphosphate (1-16:1, 2-16:1) → 6 H+ + 1D-myo-inositol 1,4,5-trisphosphate + diglyceride (1-16:1, 2-16:1)  (cytoplasm)
   Genes: PLC1 [YPL268W]
   Evidence: PMID 17382260
   Note: model.S(601,1757) curated (PR #222)

22. PI 4,5-P2 phospholipase C (1-18:0, 2-16:1), cytoplasm (r_3084), EC 3.1.4.11
   H2O + 1-phosphatidyl-1D-myo-inositol 4,5-bisphosphate (1-18:0, 2-16:1) → 6 H+ + 1D-myo-inositol 1,4,5-trisphosphate + diglyceride (1-18:0, 2-16:1)  (cytoplasm)
   Genes: PLC1 [YPL268W]
   Evidence: PMID 17382260
   Note: model.S(601,1758) curated (PR #222)

23. PI 4,5-P2 phospholipase C (1-18:1, 2-16:1), cytoplasm (r_3085), EC 3.1.4.11
   H2O + 1-phosphatidyl-1D-myo-inositol 4,5-bisphosphate (1-18:1, 2-16:1) → 6 H+ + 1D-myo-inositol 1,4,5-trisphosphate + diglyceride (1-18:1, 2-16:1)  (cytoplasm)
   Genes: PLC1 [YPL268W]
   Evidence: PMID 17382260
   Note: model.S(601,1759) curated (PR #222)

24. PI 4,5-P2 phospholipase C (1-16:0, 2-18:1), cytoplasm (r_3086), EC 3.1.4.11
   H2O + 1-phosphatidyl-1D-myo-inositol 4,5-bisphosphate (1-16:0, 2-18:1) → 6 H+ + 1D-myo-inositol 1,4,5-trisphosphate + diglyceride (1-16:0, 2-18:1)  (cytoplasm)
   Genes: PLC1 [YPL268W]
   Evidence: PMID 17382260
   Note: model.S(601,1760) curated (PR #222)

25. PI 4,5-P2 phospholipase C (1-16:1, 2-18:1), cytoplasm (r_3087), EC 3.1.4.11
   H2O + 1-phosphatidyl-1D-myo-inositol 4,5-bisphosphate (1-16:1, 2-18:1) → 6 H+ + 1D-myo-inositol 1,4,5-trisphosphate + diglyceride (1-16:1, 2-18:1)  (cytoplasm)
   Genes: PLC1 [YPL268W]
   Evidence: PMID 17382260
   Note: model.S(601,1761) curated (PR #222)

26. PI 4,5-P2 phospholipase C (1-18:0, 2-18:1), cytoplasm (r_3088), EC 3.1.4.11
   H2O + 1-phosphatidyl-1D-myo-inositol 4,5-bisphosphate (1-18:0, 2-18:1) → 6 H+ + 1D-myo-inositol 1,4,5-trisphosphate + diglyceride (1-18:0, 2-18:1)  (cytoplasm)
   Genes: PLC1 [YPL268W]
   Evidence: PMID 17382260
   Note: model.S(601,1762) curated (PR #222)

27. PI 4,5-P2 phospholipase C (1-18:1, 2-18:1), cytoplasm (r_3089), EC 3.1.4.11
   H2O + 1-phosphatidyl-1D-myo-inositol 4,5-bisphosphate (1-18:1, 2-18:1) → 6 H+ + 1D-myo-inositol 1,4,5-trisphosphate + diglyceride (1-18:1, 2-18:1)  (cytoplasm)
   Genes: PLC1 [YPL268W]
   Evidence: PMID 17382260
   Note: model.S(601,1763) curated (PR #222)

28. PI 4,5-P2 phospholipase C (1-16:0, 2-16:1), nucleus (r_3090), EC 3.1.4.11
   H2O + 1-phosphatidyl-1D-myo-inositol 4,5-bisphosphate (1-16:0, 2-16:1) → 1D-myo-inositol 1,4,5-trisphosphate + 6 H+ + diglyceride (1-16:0, 2-16:1)  (nucleus)
   Genes: PLC1 [YPL268W]
   Evidence: PMID 17382260
   Note: model.S(607,1764) curated (PR #222)

29. PI 4,5-P2 phospholipase C (1-16:1, 2-16:1), nucleus (r_3091), EC 3.1.4.11
   H2O + 1-phosphatidyl-1D-myo-inositol 4,5-bisphosphate (1-16:1, 2-16:1) → 1D-myo-inositol 1,4,5-trisphosphate + 6 H+ + diglyceride (1-16:1, 2-16:1)  (nucleus)
   Genes: PLC1 [YPL268W]
   Evidence: PMID 17382260
   Note: model.S(607,1765) curated (PR #222)

30. PI 4,5-P2 phospholipase C (1-18:0, 2-16:1), nucleus (r_3092), EC 3.1.4.11
   H2O + 1-phosphatidyl-1D-myo-inositol 4,5-bisphosphate (1-18:0, 2-16:1) → 1D-myo-inositol 1,4,5-trisphosphate + 6 H+ + diglyceride (1-18:0, 2-16:1)  (nucleus)
   Genes: PLC1 [YPL268W]
   Evidence: PMID 17382260
   Note: model.S(607,1766) curated (PR #222)

31. PI 4,5-P2 phospholipase C (1-18:1, 2-16:1), nucleus (r_3093), EC 3.1.4.11
   H2O + 1-phosphatidyl-1D-myo-inositol 4,5-bisphosphate (1-18:1, 2-16:1) → 1D-myo-inositol 1,4,5-trisphosphate + 6 H+ + diglyceride (1-18:1, 2-16:1)  (nucleus)
   Genes: PLC1 [YPL268W]
   Evidence: PMID 17382260
   Note: model.S(607,1767) curated (PR #222)

32. PI 4,5-P2 phospholipase C (1-16:0, 2-18:1), nucleus (r_3094), EC 3.1.4.11
   H2O + 1-phosphatidyl-1D-myo-inositol 4,5-bisphosphate (1-16:0, 2-18:1) → 1D-myo-inositol 1,4,5-trisphosphate + 6 H+ + diglyceride (1-16:0, 2-18:1)  (nucleus)
   Genes: PLC1 [YPL268W]
   Evidence: PMID 17382260
   Note: model.S(607,1768) curated (PR #222)

33. PI 4,5-P2 phospholipase C (1-16:1, 2-18:1), nucleus (r_3095), EC 3.1.4.11
   H2O + 1-phosphatidyl-1D-myo-inositol 4,5-bisphosphate (1-16:1, 2-18:1) → 1D-myo-inositol 1,4,5-trisphosphate + 6 H+ + diglyceride (1-16:1, 2-18:1)  (nucleus)
   Genes: PLC1 [YPL268W]
   Evidence: PMID 17382260
   Note: model.S(607,1769) curated (PR #222)

34. PI 4,5-P2 phospholipase C (1-18:0, 2-18:1), nucleus (r_3096), EC 3.1.4.11
   H2O + 1-phosphatidyl-1D-myo-inositol 4,5-bisphosphate (1-18:0, 2-18:1) → 1D-myo-inositol 1,4,5-trisphosphate + 6 H+ + diglyceride (1-18:0, 2-18:1)  (nucleus)
   Genes: PLC1 [YPL268W]
   Evidence: PMID 17382260
   Note: model.S(607,1770) curated (PR #222)

35. PI 4,5-P2 phospholipase C (1-18:1, 2-18:1), nucleus (r_3097), EC 3.1.4.11
   H2O + 1-phosphatidyl-1D-myo-inositol 4,5-bisphosphate (1-18:1, 2-18:1) → 1D-myo-inositol 1,4,5-trisphosphate + 6 H+ + diglyceride (1-18:1, 2-18:1)  (nucleus)
   Genes: PLC1 [YPL268W]
   Evidence: PMID 17382260
   Note: model.S(607,1771) curated (PR #222)

36. PI 3-P phosphatase (1-16:0, 2-16:1), ER membrane (r_3128), EC 3.1.3.-
   H2O + 1-phosphatidyl-1D-myo-inositol 3-phosphate (1-16:0, 2-16:1) → 2 H+ + phosphate + 1-phosphatidyl-1D-myo-inositol (1-16:0, 2-16:1)  (endoplasmic reticulum membrane)
   Genes: SAC1 [YKL212W]
   Evidence: PMID 22345606
   Note: model.S(1281,1802) curated (PR #222)

37. PI 3-P phosphatase (1-16:1, 2-16:1), ER membrane (r_3129), EC 3.1.3.-
   H2O + 1-phosphatidyl-1D-myo-inositol 3-phosphate (1-16:1, 2-16:1) → 2 H+ + phosphate + 1-phosphatidyl-1D-myo-inositol (1-16:1, 2-16:1)  (endoplasmic reticulum membrane)
   Genes: SAC1 [YKL212W]
   Evidence: PMID 22345606
   Note: model.S(1281,1803) curated (PR #222)

38. PI 3-P phosphatase (1-18:0, 2-16:1), ER membrane (r_3130), EC 3.1.3.-
   H2O + 1-phosphatidyl-1D-myo-inositol 3-phosphate (1-18:0, 2-16:1) → 2 H+ + phosphate + 1-phosphatidyl-1D-myo-inositol (1-18:0, 2-16:1)  (endoplasmic reticulum membrane)
   Genes: SAC1 [YKL212W]
   Evidence: PMID 22345606
   Note: model.S(1281,1804) curated (PR #222)

39. PI 3-P phosphatase (1-18:1, 2-16:1), ER membrane (r_3131), EC 3.1.3.-
   H2O + 1-phosphatidyl-1D-myo-inositol 3-phosphate (1-18:1, 2-16:1) → 2 H+ + phosphate + 1-phosphatidyl-1D-myo-inositol (1-18:1, 2-16:1)  (endoplasmic reticulum membrane)
   Genes: SAC1 [YKL212W]
   Evidence: PMID 22345606
   Note: model.S(1281,1805) curated (PR #222)

40. PI 3-P phosphatase (1-16:0, 2-18:1), ER membrane (r_3132), EC 3.1.3.-
   H2O + 1-phosphatidyl-1D-myo-inositol 3-phosphate (1-16:0, 2-18:1) → 2 H+ + phosphate + 1-phosphatidyl-1D-myo-inositol (1-16:0, 2-18:1)  (endoplasmic reticulum membrane)
   Genes: SAC1 [YKL212W]
   Evidence: PMID 22345606
   Note: model.S(1281,1806) curated (PR #222)

41. PI 3-P phosphatase (1-16:1, 2-18:1), ER membrane (r_3133), EC 3.1.3.-
   H2O + 1-phosphatidyl-1D-myo-inositol 3-phosphate (1-16:1, 2-18:1) → 2 H+ + phosphate + 1-phosphatidyl-1D-myo-inositol (1-16:1, 2-18:1)  (endoplasmic reticulum membrane)
   Genes: SAC1 [YKL212W]
   Evidence: PMID 22345606
   Note: model.S(1281,1807) curated (PR #222)

42. PI 3-P phosphatase (1-18:0, 2-18:1), ER membrane (r_3134), EC 3.1.3.-
   H2O + 1-phosphatidyl-1D-myo-inositol 3-phosphate (1-18:0, 2-18:1) → 2 H+ + phosphate + 1-phosphatidyl-1D-myo-inositol (1-18:0, 2-18:1)  (endoplasmic reticulum membrane)
   Genes: SAC1 [YKL212W]
   Evidence: PMID 22345606
   Note: model.S(1281,1808) curated (PR #222)

43. PI 3-P phosphatase (1-18:1, 2-18:1), ER membrane (r_3135), EC 3.1.3.-
   H2O + 1-phosphatidyl-1D-myo-inositol 3-phosphate (1-18:1, 2-18:1) → 2 H+ + phosphate + 1-phosphatidyl-1D-myo-inositol (1-18:1, 2-18:1)  (endoplasmic reticulum membrane)
   Genes: SAC1 [YKL212W]
   Evidence: PMID 22345606
   Note: model.S(1281,1809) curated (PR #222)

44. PI 3-P phosphatase (1-16:0, 2-16:1), Golgi membrane (r_3136), EC 3.1.3.-
   H2O + 1-phosphatidyl-1D-myo-inositol 3-phosphate (1-16:0, 2-16:1) → phosphate + 2 H+ + 1-phosphatidyl-1D-myo-inositol (1-16:0, 2-16:1)  (Golgi membrane)
   Genes: SAC1 [YKL212W]
   Evidence: PMID 22345606
   Note: model.S(1640,1810) curated (PR #222)

45. PI 3-P phosphatase (1-16:1, 2-16:1), Golgi membrane (r_3137), EC 3.1.3.-
   H2O + 1-phosphatidyl-1D-myo-inositol 3-phosphate (1-16:1, 2-16:1) → phosphate + 2 H+ + 1-phosphatidyl-1D-myo-inositol (1-16:1, 2-16:1)  (Golgi membrane)
   Genes: SAC1 [YKL212W]
   Evidence: PMID 22345606
   Note: model.S(1640,1811) curated (PR #222)

46. PI 3-P phosphatase (1-18:0, 2-16:1), Golgi membrane (r_3138), EC 3.1.3.-
   H2O + 1-phosphatidyl-1D-myo-inositol 3-phosphate (1-18:0, 2-16:1) → phosphate + 2 H+ + 1-phosphatidyl-1D-myo-inositol (1-18:0, 2-16:1)  (Golgi membrane)
   Genes: SAC1 [YKL212W]
   Evidence: PMID 22345606
   Note: model.S(1640,1812) curated (PR #222)

47. PI 3-P phosphatase (1-18:1, 2-16:1), Golgi membrane (r_3139), EC 3.1.3.-
   H2O + 1-phosphatidyl-1D-myo-inositol 3-phosphate (1-18:1, 2-16:1) → phosphate + 2 H+ + 1-phosphatidyl-1D-myo-inositol (1-18:1, 2-16:1)  (Golgi membrane)
   Genes: SAC1 [YKL212W]
   Evidence: PMID 22345606
   Note: model.S(1640,1813) curated (PR #222)

48. PI 3-P phosphatase (1-16:0, 2-18:1), Golgi membrane (r_3140), EC 3.1.3.-
   H2O + 1-phosphatidyl-1D-myo-inositol 3-phosphate (1-16:0, 2-18:1) → phosphate + 2 H+ + 1-phosphatidyl-1D-myo-inositol (1-16:0, 2-18:1)  (Golgi membrane)
   Genes: SAC1 [YKL212W]
   Evidence: PMID 22345606
   Note: model.S(1640,1814) curated (PR #222)

49. PI 3-P phosphatase (1-16:1, 2-18:1), Golgi membrane (r_3141), EC 3.1.3.-
   H2O + 1-phosphatidyl-1D-myo-inositol 3-phosphate (1-16:1, 2-18:1) → phosphate + 2 H+ + 1-phosphatidyl-1D-myo-inositol (1-16:1, 2-18:1)  (Golgi membrane)
   Genes: SAC1 [YKL212W]
   Evidence: PMID 22345606
   Note: model.S(1640,1815) curated (PR #222)

50. PI 3-P phosphatase (1-18:0, 2-18:1), Golgi membrane (r_3142), EC 3.1.3.-
   H2O + 1-phosphatidyl-1D-myo-inositol 3-phosphate (1-18:0, 2-18:1) → phosphate + 2 H+ + 1-phosphatidyl-1D-myo-inositol (1-18:0, 2-18:1)  (Golgi membrane)
   Genes: SAC1 [YKL212W]
   Evidence: PMID 22345606
   Note: model.S(1640,1816) curated (PR #222)

51. PI 3-P phosphatase (1-18:1, 2-18:1), Golgi membrane (r_3143), EC 3.1.3.-
   H2O + 1-phosphatidyl-1D-myo-inositol 3-phosphate (1-18:1, 2-18:1) → phosphate + 2 H+ + 1-phosphatidyl-1D-myo-inositol (1-18:1, 2-18:1)  (Golgi membrane)
   Genes: SAC1 [YKL212W]
   Evidence: PMID 22345606
   Note: model.S(1640,1817) curated (PR #222)

52. PI 4-P phosphatase (1-16:0, 2-16:1), ER membrane (r_3160), EC 3.1.3.-
   H2O + 1-phosphatidyl-1D-myo-inositol 4-phosphate (1-16:0, 2-16:1) → 2 H+ + phosphate + 1-phosphatidyl-1D-myo-inositol (1-16:0, 2-16:1)  (endoplasmic reticulum membrane)
   Genes: SAC1 [YKL212W]
   Evidence: PMID 22345606
   Note: model.S(1281,1834) curated (PR #222)

53. PI 4-P phosphatase (1-16:1, 2-16:1), ER membrane (r_3161), EC 3.1.3.-
   H2O + 1-phosphatidyl-1D-myo-inositol 4-phosphate (1-16:1, 2-16:1) → 2 H+ + phosphate + 1-phosphatidyl-1D-myo-inositol (1-16:1, 2-16:1)  (endoplasmic reticulum membrane)
   Genes: SAC1 [YKL212W]
   Evidence: PMID 22345606
   Note: model.S(1281,1835) curated (PR #222)

54. PI 4-P phosphatase (1-18:0, 2-16:1), ER membrane (r_3162), EC 3.1.3.-
   H2O + 1-phosphatidyl-1D-myo-inositol 4-phosphate (1-18:0, 2-16:1) → 2 H+ + phosphate + 1-phosphatidyl-1D-myo-inositol (1-18:0, 2-16:1)  (endoplasmic reticulum membrane)
   Genes: SAC1 [YKL212W]
   Evidence: PMID 22345606
   Note: model.S(1281,1836) curated (PR #222)

55. PI 4-P phosphatase (1-18:1, 2-16:1), ER membrane (r_3163), EC 3.1.3.-
   H2O + 1-phosphatidyl-1D-myo-inositol 4-phosphate (1-18:1, 2-16:1) → 2 H+ + phosphate + 1-phosphatidyl-1D-myo-inositol (1-18:1, 2-16:1)  (endoplasmic reticulum membrane)
   Genes: SAC1 [YKL212W]
   Evidence: PMID 22345606
   Note: model.S(1281,1837) curated (PR #222)

56. PI 4-P phosphatase (1-16:0, 2-18:1), ER membrane (r_3164), EC 3.1.3.-
   H2O + 1-phosphatidyl-1D-myo-inositol 4-phosphate (1-16:0, 2-18:1) → 2 H+ + phosphate + 1-phosphatidyl-1D-myo-inositol (1-16:0, 2-18:1)  (endoplasmic reticulum membrane)
   Genes: SAC1 [YKL212W]
   Evidence: PMID 22345606
   Note: model.S(1281,1838) curated (PR #222)

57. PI 4-P phosphatase (1-16:1, 2-18:1), ER membrane (r_3165), EC 3.1.3.-
   H2O + 1-phosphatidyl-1D-myo-inositol 4-phosphate (1-16:1, 2-18:1) → 2 H+ + phosphate + 1-phosphatidyl-1D-myo-inositol (1-16:1, 2-18:1)  (endoplasmic reticulum membrane)
   Genes: SAC1 [YKL212W]
   Evidence: PMID 22345606
   Note: model.S(1281,1839) curated (PR #222)

58. PI 4-P phosphatase (1-18:0, 2-18:1), ER membrane (r_3166), EC 3.1.3.-
   H2O + 1-phosphatidyl-1D-myo-inositol 4-phosphate (1-18:0, 2-18:1) → 2 H+ + phosphate + 1-phosphatidyl-1D-myo-inositol (1-18:0, 2-18:1)  (endoplasmic reticulum membrane)
   Genes: SAC1 [YKL212W]
   Evidence: PMID 22345606
   Note: model.S(1281,1840) curated (PR #222)

59. PI 4-P phosphatase (1-18:1, 2-18:1), ER membrane (r_3167), EC 3.1.3.-
   H2O + 1-phosphatidyl-1D-myo-inositol 4-phosphate (1-18:1, 2-18:1) → 2 H+ + phosphate + 1-phosphatidyl-1D-myo-inositol (1-18:1, 2-18:1)  (endoplasmic reticulum membrane)
   Genes: SAC1 [YKL212W]
   Evidence: PMID 22345606
   Note: model.S(1281,1841) curated (PR #222)

60. PI 4-P phosphatase (1-16:0, 2-16:1), Golgi membrane (r_3168), EC 3.1.3.-
   H2O + 1-phosphatidyl-1D-myo-inositol 4-phosphate (1-16:0, 2-16:1) → phosphate + 2 H+ + 1-phosphatidyl-1D-myo-inositol (1-16:0, 2-16:1)  (Golgi membrane)
   Genes: SAC1 [YKL212W]
   Evidence: PMID 22345606
   Note: model.S(1640,1842) curated (PR #222)

61. PI 4-P phosphatase (1-16:1, 2-16:1), Golgi membrane (r_3169), EC 3.1.3.-
   H2O + 1-phosphatidyl-1D-myo-inositol 4-phosphate (1-16:1, 2-16:1) → phosphate + 2 H+ + 1-phosphatidyl-1D-myo-inositol (1-16:1, 2-16:1)  (Golgi membrane)
   Genes: SAC1 [YKL212W]
   Evidence: PMID 22345606
   Note: model.S(1640,1843) curated (PR #222)

62. PI 4-P phosphatase (1-18:0, 2-16:1), Golgi membrane (r_3170), EC 3.1.3.-
   H2O + 1-phosphatidyl-1D-myo-inositol 4-phosphate (1-18:0, 2-16:1) → phosphate + 2 H+ + 1-phosphatidyl-1D-myo-inositol (1-18:0, 2-16:1)  (Golgi membrane)
   Genes: SAC1 [YKL212W]
   Evidence: PMID 22345606
   Note: model.S(1640,1844) curated (PR #222)

63. PI 4-P phosphatase (1-18:1, 2-16:1), Golgi membrane (r_3171), EC 3.1.3.-
   H2O + 1-phosphatidyl-1D-myo-inositol 4-phosphate (1-18:1, 2-16:1) → phosphate + 2 H+ + 1-phosphatidyl-1D-myo-inositol (1-18:1, 2-16:1)  (Golgi membrane)
   Genes: SAC1 [YKL212W]
   Evidence: PMID 22345606
   Note: model.S(1640,1845) curated (PR #222)

64. PI 4-P phosphatase (1-16:0, 2-18:1), Golgi membrane (r_3172), EC 3.1.3.-
   H2O + 1-phosphatidyl-1D-myo-inositol 4-phosphate (1-16:0, 2-18:1) → phosphate + 2 H+ + 1-phosphatidyl-1D-myo-inositol (1-16:0, 2-18:1)  (Golgi membrane)
   Genes: SAC1 [YKL212W]
   Evidence: PMID 22345606
   Note: model.S(1640,1846) curated (PR #222)

65. PI 4-P phosphatase (1-16:1, 2-18:1), Golgi membrane (r_3173), EC 3.1.3.-
   H2O + 1-phosphatidyl-1D-myo-inositol 4-phosphate (1-16:1, 2-18:1) → phosphate + 2 H+ + 1-phosphatidyl-1D-myo-inositol (1-16:1, 2-18:1)  (Golgi membrane)
   Genes: SAC1 [YKL212W]
   Evidence: PMID 22345606
   Note: model.S(1640,1847) curated (PR #222)

66. PI 4-P phosphatase (1-18:0, 2-18:1), Golgi membrane (r_3174), EC 3.1.3.-
   H2O + 1-phosphatidyl-1D-myo-inositol 4-phosphate (1-18:0, 2-18:1) → phosphate + 2 H+ + 1-phosphatidyl-1D-myo-inositol (1-18:0, 2-18:1)  (Golgi membrane)
   Genes: SAC1 [YKL212W]
   Evidence: PMID 22345606
   Note: model.S(1640,1848) curated (PR #222)

67. PI 4-P phosphatase (1-18:1, 2-18:1), Golgi membrane (r_3175), EC 3.1.3.-
   H2O + 1-phosphatidyl-1D-myo-inositol 4-phosphate (1-18:1, 2-18:1) → phosphate + 2 H+ + 1-phosphatidyl-1D-myo-inositol (1-18:1, 2-18:1)  (Golgi membrane)
   Genes: SAC1 [YKL212W]
   Evidence: PMID 22345606
   Note: model.S(1640,1849) curated (PR #222)

68. PI 3,5-P2 phosphatase (1-16:0, 2-16:1), cell envelope (r_3176), EC 3.1.3.-, 3.1.3.36
   H2O + 1-phosphatidyl-1D-myo-inositol 3,5-bisphosphate (1-16:0, 2-16:1) → 2 H+ + 1-phosphatidyl-1D-myo-inositol 3-phosphate (1-16:0, 2-16:1) + phosphate  (cell envelope)
   Genes: INP52 [YNL106C] or INP53 [YOR109W]
   Evidence: PMID 22345606
   Note: model.S(600,1850) curated (PR #222)

69. PI 3-P phosphatase (1-16:0, 2-16:1), cell envelope (r_3112), EC 3.1.3.-, 3.1.3.36
   H2O + 1-phosphatidyl-1D-myo-inositol 3-phosphate (1-16:0, 2-16:1) → 2 H+ + 1-phosphatidyl-1D-myo-inositol (1-16:0, 2-16:1) + phosphate  (cell envelope)
   Genes: INP52 [YNL106C] or INP53 [YOR109W]
   Evidence: PMID 22345606
   Note: model.S(600,1786) curated (PR #222)

70. phosphatidylinositol 4-kinase (1-16:0, 2-16:1), cell envelope (r_2820), EC 2.7.1.67
   H+ + ATP + 1-phosphatidyl-1D-myo-inositol (1-16:0, 2-16:1) → ADP + 1-phosphatidyl-1D-myo-inositol 4-phosphate (1-16:0, 2-16:1)  (cell envelope)
   Genes: LSB6 [YJL100W] or STT4 [YLR305C]
   Evidence: PMID 22345606
   Note: model.S(600,1504) curated (PR #222)

71. PI 4-P phosphatase (1-16:0, 2-16:1), cell envelope (r_3144), EC 3.1.3.-, 3.1.3.36
   1-phosphatidyl-1D-myo-inositol 4-phosphate (1-16:0, 2-16:1) + H2O → 2 H+ + 1-phosphatidyl-1D-myo-inositol (1-16:0, 2-16:1) + phosphate  (cell envelope)
   Genes: INP52 [YNL106C] or INP53 [YOR109W]
   Evidence: PMID 22345606
   Note: model.S(600,1818) curated (PR #222)

72. PI 3,5-P2 phosphatase (1-16:1, 2-16:1), cell envelope (r_3177), EC 3.1.3.-, 3.1.3.36
   H2O + 1-phosphatidyl-1D-myo-inositol 3,5-bisphosphate (1-16:1, 2-16:1) → 2 H+ + phosphate + 1-phosphatidyl-1D-myo-inositol 3-phosphate (1-16:1, 2-16:1)  (cell envelope)
   Genes: INP52 [YNL106C] or INP53 [YOR109W]
   Evidence: PMID 22345606
   Note: model.S(600,1851) curated (PR #222)

73. PI 3-P phosphatase (1-16:1, 2-16:1), cell envelope (r_3113), EC 3.1.3.-, 3.1.3.36
   H2O + 1-phosphatidyl-1D-myo-inositol 3-phosphate (1-16:1, 2-16:1) → 2 H+ + 1-phosphatidyl-1D-myo-inositol (1-16:1, 2-16:1) + phosphate  (cell envelope)
   Genes: INP52 [YNL106C] or INP53 [YOR109W]
   Evidence: PMID 22345606
   Note: model.S(600,1787) curated (PR #222)

74. phosphatidylinositol 4-kinase (1-16:1, 2-16:1), cell envelope (r_2821), EC 2.7.1.67
   H+ + ATP + 1-phosphatidyl-1D-myo-inositol (1-16:1, 2-16:1) → ADP + 1-phosphatidyl-1D-myo-inositol 4-phosphate (1-16:1, 2-16:1)  (cell envelope)
   Genes: LSB6 [YJL100W] or STT4 [YLR305C]
   Evidence: PMID 22345606
   Note: model.S(600,1505) curated (PR #222)